Path2Models BMID000000141909: Retinol metabolism
Organism: Psychromonas ingrahamii (strain 37)
3 reactions and 4 genes.
The model assigns no subsystems; reactions are grouped by the KEGG pathway of their KEGG reaction, so a group may be only a fragment of its pathway. Arrows are two-way because the pipeline did not curate directions.

1. retinol:NAD+ oxidoreductase, EC 1.1.1.1, 1.1.1.105
   H(+) + NADH(2-) + retinal ⇌ all-trans-retinol + NAD(+)  (intracellular)
   Genes: Ping_1955 or Ping_3530

2. retinol: NADP+ oxidoreductase, EC 1.1.1.-, 1.1.1.105, 1.1.1.300
   H(+) + retinal + NADPH ⇌ all-trans-retinol + NADP(+)  (intracellular)
   Genes: Ping_1955 or Ping_3530

3. retinyl-palmitate palmitohydrolase, EC 3.1.1.-, 3.1.1.1, 3.1.1.13, 3.1.1.21, 3.1.1.3, 3.1.1.64
   H2O + all-trans-retinyl palmitate ⇌ H(+) + palmitate + all-trans-retinol  (intracellular)
   Genes: MetaCyc_GJBJ_2708_MONOMER or MetaCyc_GJBJ_3653_MONOMER